Model Exported from COBRA Toolbox (emilpaulitz/PCM): Sulfur metabolism
Organism: an organism or community that the file does not name
10 reactions and 5 genes.

- H2O, water + O2, oxygen + Sulfite + 0.447846 prot_standard => Hydrogen peroxide + Sulfate in the chloroplast. sulfite:oxygen oxidoreductase (EC 1.8.3.1), no gene assigned. Imported from aragem model, gpr from Uniprot
- O-Acetyl-L-serine + Hydrosulfide + 0.0413889 prot_G00550 => Acetate + Cysteine in the chloroplast. O3-acetyl-L-serine:hydrogen-sulfide 2-amino-2-carboxyethyltransferase; (EC 2.5.1.47), encoded by ATYo_0_2G42170.
- H2O, water + 3'-Phosphoadenylyl sulfate + 0.447846 prot_standard => Orthophosphate + 4 H+, proton + Adenosine 5-phosphosulfate in the chloroplast. 3'-phospho-5'-adenylyl sulfate 3'-phosphohydrolase (EC 3.1.3.7), no gene assigned. Imported from aragem model, gpr from Uniprot
- Adenosine 5-triphosphate + 3 H+, proton + Adenosine 5-phosphosulfate + 0.165483 prot_Q43295 => Adenosine 5-diphosphate + 3'-Phosphoadenylyl sulfate in the chloroplast. ATP:adenylylsulfate 3'-phosphotransferase (EC 2.7.1.25), encoded by At2g14750. Imported from aragem model, gpr from Uniprot
- Adenosine 5-triphosphate + 3 H+, proton + Adenosine 5-phosphosulfate + 0.17765 prot_O49196 => Adenosine 5-diphosphate + 3'-Phosphoadenylyl sulfate in the chloroplast. ATP:adenylylsulfate 3'-phosphotransferase (EC 2.7.1.25), encoded by At4g39940. Imported from aragem model, gpr from Uniprot
- Adenosine 5-triphosphate + 3 H+, proton + Adenosine 5-phosphosulfate + 0.18925 prot_Q84JF0 => Adenosine 5-diphosphate + 3'-Phosphoadenylyl sulfate in the chloroplast. ATP:adenylylsulfate 3'-phosphotransferase (EC 2.7.1.25), encoded by At5g67520. Imported from aragem model, gpr from Uniprot
- H+, proton + O-Succinyl-L-homoserine + Hydrosulfide + 0.447846 prot_standard => Succinate + Homocysteine in the chloroplast. O4-succinyl-L-homoserine:hydrogen sulfide S-(3-amino-3-carboxypropyl)transferase; (EC 2.5.1.48), no gene assigned. Imported from aragem model, gpr from Uniprot
- H+, proton + Succinyl-CoA + Homoserine + 0.447846 prot_standard => O-Succinyl-L-homoserine + Coenzyme A in the chloroplast. succinyl-CoA:L-homoserine O-succinyltransferase (EC 2.3.1.46), no gene assigned.
- O-Succinyl-L-homoserine + Coenzyme A + 0.447846 prot_standard => H+, proton + Succinyl-CoA + Homoserine in the chloroplast. succinyl-CoA:L-homoserine O-succinyltransferase (reversible) (EC 2.3.1.46), no gene assigned.
- H2O, water + Adenosine 5-phosphosulfate + 0.0915814 prot_Q8GUN2 => Adenosine 5-monophosphate + 2 H+, proton + Sulfate in the chloroplast. adenylylsulfate sulfohydrolase (EC 3.6.2.1), encoded by At3g56490. Imported from aragem model, gpr from Uniprot